Phenylobacterium-zucineum (paromita98/RECONSTRUCTION-OF-GENOME-SCALE-METABOLIC-MODEL): Reactions with no subsystem (part 2 of 2)
Organism: Phenylobacterium zucineum
298 reactions and 79 genes.

138. iron (Fe+2) transport out via proton antiport (periplasm) (rxn08474_c0)
   Fe2+ [cytosol] + H+ [extracellular space] → H+ [cytosol] + Fe2+ [extracellular space]
   Genes: NC_011143_1_319260_317482

139. iron (II) transport via ABC system (rxn05555_c0)
   H2O [cytosol] + ATP [cytosol] + Fe2+ [extracellular space] → H+ [cytosol] + Fe2+ [cytosol] + ADP [cytosol] + Phosphate [cytosol]
   Genes: NC_011143_1_252231_249802 or NC_011144_1_1388276_1387323 or NC_011144_1_2014575_2012602 or NC_011144_1_209053_210864 or NC_011144_1_2162776_2161064

140. protoheme ferro-lyase (protoporphyrin-forming) (rxn00224_c0), EC 4.99.1.1
   Fe2+ + Protoporphyrin ⇌ 2 H+ + Heme  (cytosol)

141. heme-transporting ATPase (rxn09115_c0), EC 3.6.3.41
   H2O [cytosol] + ATP [cytosol] + Heme [cytosol] → H+ [cytosol] + ADP [cytosol] + Phosphate [cytosol] + Heme [extracellular space]
   Genes: NC_011144_1_2162776_2161064

142. Heme transport via ABC system (rxn05148_c0)
   H2O [cytosol] + ATP [cytosol] + Heme [extracellular space] → H+ [cytosol] + ADP [cytosol] + Phosphate [cytosol] + Heme [cytosol]
   Genes: NC_011144_1_2162776_2161064

143. sirohydrochlorin ferrochelatase (rxn12221_c0)
   Fe2+ + Sirohydrochlorin ⇌ 2 H+ + Siroheme  (cytosol)

144. D-Glucosamine transport via proton antiport (rxn12526_c0)
   H+ [extracellular space] + GLUM [cytosol] → H+ [cytosol] + GLUM [extracellular space]
   Genes: NC_011144_1_2822586_2821150

145. Glycerol transport via proton symport (rxn12529_c0)
   H+ [extracellular space] + Glycerol [extracellular space] → H+ [cytosol] + Glycerol [cytosol]
   Genes: NC_011144_1_2822502_2821150

146. glycerol:NAD+ 2-oxidoreductase (rxn00762_c0), EC 1.1.1.6
   NAD + Glycerol ⇌ H+ + NADH + Glycerone  (cytosol)

147. stearoyl-cardiolipin synthase (rxn10336_c0)
   2 Phosphatidylglycerol dioctadecanoyl ⇌ Glycerol + Stearoylcardiolipin (B. subtilis)  (cytosol)

148. isoheptadecanoyl-cardiolipin synthase (rxn10337_c0)
   2 Diisoheptadecanoylphosphatidylglycerol ⇌ Glycerol + Isoheptadecanoylcardiolipin (B. subtilis)  (cytosol)

149. anteisoheptadecanoyl-cardiolipin synthase (rxn10338_c0)
   2 Dianteisoheptadecanoylphosphatidylglycerol ⇌ Glycerol + Anteisoheptadecanoylcardiolipin (B. subtilis)  (cytosol)

150. Xylitol transport via proton symport (rxn12532_c0)
   H+ [extracellular space] + Xylitol [extracellular space] ⇌ H+ [cytosol] + Xylitol [cytosol]
   Genes: NC_011144_1_2822586_2821150

151. Salicin transport via proton symport (rxn12540_c0)
   H+ [extracellular space] + Salicin [extracellular space] ⇌ H+ [cytosol] + Salicin [cytosol]
   Genes: NC_011144_1_2371634_2373679

152. Taurine transport via proton symport (rxn12554_c0)
   H+ [extracellular space] + Taurine [extracellular space] ⇌ H+ [cytosol] + Taurine [cytosol]
   Genes: NC_011144_1_3026080_3024779

153. Itaconate transport via proton symport (rxn12562_c0)
   2 H+ [extracellular space] + Itaconate [extracellular space] ⇌ 2 H+ [cytosol] + Itaconate [cytosol]
   Genes: NC_011144_1_1165056_1166300

154. Mannitol transport via proton symport (rxn12587_c0)
   H+ [extracellular space] + D-Mannitol [extracellular space] ⇌ H+ [cytosol] + D-Mannitol [cytosol]
   Genes: NC_011144_1_2822586_2821150

155. Agmatine transport via proton antiport (rxn12597_c0)
   2 H+ [extracellular space] + Agmatine [cytosol] → 2 H+ [cytosol] + Agmatine [extracellular space]
   Genes: NC_011144_1_1048097_1049191

156. Cellobiose transport via proton symport (rxn12598_c0)
   H+ [extracellular space] + CELB [extracellular space] ⇌ H+ [cytosol] + CELB [cytosol]
   Genes: NC_011144_1_2822502_2821150

157. NADP transporter (rxn13360_c0)
   NADP [cytosol] ⇌ NADP [extracellular space]
   Genes: NC_011144_1_3527814_3526423

158. NADH-Ubiquinone Oxidoreductase (Na+ translocating) (rxn13753_c0)
   H+ [cytosol] + NADH [cytosol] + 2 Na+ [cytosol] + Ubiquinone-8 [cytosol] → NAD [cytosol] + 2 Na+ [extracellular space] + Ubiquinol-8 [cytosol]
   Genes: NC_011144_1_1077117_1074019 or NC_011144_1_1165056_1166300 or NC_011144_1_1217017_1220148 or NC_011144_1_1361941_1365096 or NC_011144_1_2175606_2173633 or NC_011144_1_2413366_2416284 or NC_011144_1_2821153_2819870 or NC_011144_1_3026080_3024779 or NC_011144_1_3258716_3257556 or NC_011144_1_405479_408511 or NC_011144_1_742230_744911

159. Arsenite transporter (rxn13759_c0)
   H+ [extracellular space] + Arsenate [extracellular space] ⇌ H+ [cytosol] + Arsenate [cytosol]
   Genes: NC_011144_1_1146684_1145656

160. 4-Aminobutyrate transport via ABC system (rxn13794_c0)
   H2O [cytosol] + ATP [cytosol] + GABA [extracellular space] → H+ [cytosol] + ADP [cytosol] + Phosphate [cytosol] + GABA [cytosol]
   Genes: NC_011144_1_1388276_1387323

161. D-mannose transport via ABC system (rxn13849_c0)
   H2O [cytosol] + ATP [cytosol] + D-Mannose [extracellular space] → H+ [cytosol] + ADP [cytosol] + Phosphate [cytosol] + D-Mannose [cytosol]
   Genes: NC_011144_1_1388270_1387332

162. D-mannitol transport via ABC system (rxn13853_c0)
   H2O [cytosol] + ATP [cytosol] + D-Mannitol [extracellular space] → H+ [cytosol] + ADP [cytosol] + Phosphate [cytosol] + D-Mannitol [cytosol]
   Genes: NC_011144_1_1388270_1387332

163. TRANS-RXNAVI-26716.ce (rxn29736_c0)
   GTP [cytosol] + H+ [extracellular space] → H+ [cytosol] + GTP [extracellular space]
   Genes: NC_011144_1_2821153_2819870

164. Deoxycholate transporter (rxn43262_c0)
   H+ [cytosol] + Deoxycholate [cytosol] ⇌ H+ [extracellular space] + Deoxycholate [extracellular space]
   Genes: NC_011144_1_1077117_1074019 or NC_011144_1_1217017_1220148 or NC_011144_1_1361941_1365096 or NC_011144_1_405479_408511

165. H2Ot5 (rxn05319_c0)
   H2O [extracellular space] ⇌ H2O [cytosol]

166. CO2 transporter via diffusion (rxn05467_c0)
   CO2 [extracellular space] ⇌ CO2 [cytosol]

167. O2 transport via diffusion (rxn05468_c0)
   O2 [extracellular space] ⇌ O2 [cytosol]

168. 5-Methylthio-D-ribose transport in/out via proton symport (rxn05481_c0)
   H+ [extracellular space] + 5-Methylthio-D-ribose [extracellular space] ⇌ H+ [cytosol] + 5-Methylthio-D-ribose [cytosol]

169. propionate transp or t in via proton symp or t (rxn05634_c0), EC 2.A.20.-.-
   H+ [extracellular space] + Propionate [extracellular space] ⇌ H+ [cytosol] + Propionate [cytosol]

170. Urea transport via facilitate diffusion (rxn05667_c0)
   Urea [extracellular space] ⇌ Urea [cytosol]

171. (R)-Propane-1,2-diol transport via diffusion (extracellular to periplasm) (rxn07919_c0)
   (R)-1,2-Propanediol [cytosol] ⇌ (R)-1,2-Propanediol [extracellular space]

172. (S)-Propane-1,2-diol transport via diffusion (extracellular to periplasm) (rxn07921_c0)
   1,2-Propanediol [cytosol] ⇌ 1,2-Propanediol [extracellular space]

173. acetaldehyde transport via diffusion (extracellular to periplasm) (rxn08032_c0)
   Acetaldehyde [cytosol] ⇌ Acetaldehyde [extracellular space]

174. Cyanide transport via diffusion (extracellular to periplasm) (rxn08276_c0)
   HCN [cytosol] ⇌ HCN [extracellular space]

175. Dimethyl sulfoxide transport via diffusion (extracellular to periplasm) (rxn08358_c0)
   DMSO [cytosol] ⇌ DMSO [extracellular space]

176. Dimethyl sulfide transport via diffusion (extracellular to periplasm) (rxn08359_c0)
   Methyl sulfide [cytosol] ⇌ Methyl sulfide [extracellular space]

177. ethanol transport via diffusion (extracellular to periplasm) (rxn08428_c0)
   Ethanol [cytosol] ⇌ Ethanol [extracellular space]

178. formaldehyde transport via diffusion (extracellular to periplasm) (rxn08461_c0)
   Formaldehyde [cytosol] ⇌ Formaldehyde [extracellular space]

179. Glyceraldehyde transport via diffusion (extracellular to periplasm) (rxn08635_c0)
   D-Glyceraldehyde [cytosol] ⇌ D-Glyceraldehyde [extracellular space]

180. hydrogen peroxide transport via diffusion (external) (rxn08685_c0)
   H2O2 [cytosol] ⇌ H2O2 [extracellular space]

181. hydrogen transport via diffusion (extracellular to periplasm) (rxn08691_c0)
   H2 [cytosol] ⇌ H2 [extracellular space]

182. Indole transport via diffusion (extracellular to periplasm) (rxn08751_c0)
   indol [cytosol] ⇌ indol [extracellular space]

183. molybdate transport via diffusion (extracellular to periplasm) (rxn08956_c0)
   Molybdate [cytosol] ⇌ Molybdate [extracellular space]

184. nitrious oxide transport via diffusion (extracellular to periplasm) (rxn08966_c0)
   Nitrous oxide [cytosol] ⇌ Nitrous oxide [extracellular space]

185. nitric oxide transport via diffusion (extracellular to periplasm) (rxn09008_c0)
   NO [cytosol] ⇌ NO [extracellular space]

186. propanal transport via diffusion (extracellular to periplasm) (rxn09169_c0)
   Propanal [cytosol] ⇌ Propanal [extracellular space]

187. Trimethylamine N-oxide transport via diffusion (extracellular to periplasm) (rxn09317_c0)
   (CH3)3NO [cytosol] ⇌ (CH3)3NO [extracellular space]

188. Methanethiol Transport (rxn10470_c0)
   MTTL [extracellular space] ⇌ MTTL [cytosol]

189. Methane Transport (rxn10471_c0)
   Methane [extracellular space] ⇌ Methane [cytosol]

190. CO transporter via diffusion (rxn10480_c0)
   H+ [extracellular space] + CO [cytosol] ⇌ H+ [cytosol] + CO [extracellular space]

191. Methanol diffusion (rxn10570_c0)
   Methanol [extracellular space] ⇌ Methanol [cytosol]

192. Nitrogen exchange, diffusion (rxn10577_c0)
   N2 [extracellular space] ⇌ N2 [cytosol]

193. Ex16 (rxn31154_c0)
   hn [extracellular space] ⇌ hn [cytosol]

194. TrnRxn_cpd03662 (rxn39175_c0)
   n-Butanol [cytosol] ⇌ n-Butanol [extracellular space]

195. Acetone diffusion (rxn90022_c0)
   Acetone [cytosol] ⇌ Acetone [extracellular space]

196. rxn90023_c0
   1,3-Propanediol [cytosol] ⇌ 1,3-Propanediol [extracellular space]

197. Butyrate transport via proton symport, reversible (rxn05683_c0)
   H+ [extracellular space] + Butyrate [extracellular space] ⇌ H+ [cytosol] + Butyrate [cytosol]

198. Indole-3-Propionate transport (rxn90116_c0)
   H+ [cytosol] + 3-(1H-indol-3-yl)propanoate [cytosol] ⇌ H+ [extracellular space] + 3-(1H-indol-3-yl)propanoate [extracellular space]

199. 3-phenylpropionate transport via proton symport, reversible (periplasm) (rxn09182_c0)
   H+ [extracellular space] + Phenylpropanoate [extracellular space] ⇌ H+ [cytosol] + Phenylpropanoate [cytosol]

200. Phloretate-transport (rxn90117_c0)
   H+ [cytosol] + Phloretate [cytosol] ⇌ H+ [extracellular space] + Phloretate [extracellular space]

201. (1R,2S)-1-hydroxybutane-1,2,4-tricarboxylate:NAD+ oxidoreductase (decarboxylating) (rxn01419_c0), EC 1.1.1.87, 1.1.1.286
   NAD + Homoisocitrate → CO2 + NADH + 2-Oxoadipate  (cytosol)

202. (S)-4-Amino-5-oxopentanoate 4,5-aminomutase (rxn01629_c0), EC 5.4.3.8
   5-Aminolevulinate ⇌ L-Glutamate1-semialdehyde  (cytosol)

203. (R)-Pantoate:NADP+ 2-oxidoreductase (rxn01790_c0), EC 1.1.1.169
   NADP + Pantoate ⇌ H+ + NADPH + 2-Dehydropantoate  (cytosol)

204. Hydroxymethylbilane hydro-lyase(cyclizing) (rxn02264_c0), EC 4.2.1.75
   Hydroxymethylbilane ⇌ H2O + UroporphyrinogenIII  (cytosol)

205. S-Adenosyl-L-methionine:uroporphyrin-III C-methyltransferase (rxn02287_c0), EC 2.1.1.107
   2 S-Adenosyl-L-methionine + UroporphyrinogenIII ⇌ H+ + 2 S-Adenosyl-homocysteine + Precorrin 2  (cytosol)

206. S-Adenosyl-L-homocysteine hydrolase (rxn00141_c0), EC 3.3.1.1
   H2O + S-Adenosyl-homocysteine ⇌ Adenosine + Homocysteine  (cytosol)

207. S-adenosyl-L-methionine:uroporphyrinogen-III C-methyltransferase (rxn05005_c0), EC 2.1.1.107
   S-Adenosyl-L-methionine + UroporphyrinogenIII ⇌ H+ + S-Adenosyl-homocysteine + Precorrin 1  (cytosol)

208. sirohydrochlorin dehydrogenase (rxn13395_c0)
   NADP + Precorrin 2 ⇌ 2 H+ + NADPH + Sirohydrochlorin  (cytosol)

209. 2-Hydroxybutane-1,2,4-tricarboxylate hydro-lyase (rxn02466_c0), EC 4.2.1.114
   Homocitrate ⇌ H2O + cis-Homoaconitate  (cytosol)

210. Homoisocitrate hydro-lyase (rxn03034_c0), EC 4.2.1.114
   Homoisocitrate ⇌ H2O + cis-Homoaconitate  (cytosol)

211. b-ketoacyl synthetase (Iso-C17:0) (rxn05275_c0)
   17 H+ + 12 NADPH + 6 Malonyl-CoA + Isovaleryl-CoA → 6 CO2 + 5 H2O + 12 NADP + 7 CoA + fa11  (cytosol)

212. b-ketoacyl synthetase (Anteiso-C17:0) (rxn05276_c0)
   17 H+ + 12 NADPH + 6 Malonyl-CoA + 2-Methylbutyryl-CoA → 6 CO2 + 5 H2O + 12 NADP + 7 CoA + fa12  (cytosol)

213. manganese transport in via proton antiport (rxn05618_c0), EC 2.A.55.-.-
   2 H+ [cytosol] + Mn2+ [extracellular space] ⇌ Mn2+ [cytosol] + 2 H+ [extracellular space]

214. Endotoxin Synthesis (lauroyl transferase) (rxn06865_c0), EC 2.3.1.-, 2.3.1.241
   kdo2-lipid iva + Dodecanoyl-ACP → ACP + Lauroyl-KDO2-lipid IV(A)  (cytosol)

215. Endotoxin Synthesis (myristoyl transferase) (rxn06848_c0), EC 2.3.1.-
   Myristoyl-ACP + Lauroyl-KDO2-lipid IV(A) → ACP + kdo2-lipid a  (cytosol)

216. heptosyltransferase I (LPS core synthesis) (rxn08710_c0), EC 2.4.-.-
   ADP-L-glycero-D-manno-heptose + kdo2-lipid a → ADP + heptosyl-kdo2-lipidA  (cytosol)

217. heptosyltransferase II (LPS core synthesis) (rxn08711_c0), EC 2.-.-.-
   ADP-L-glycero-D-manno-heptose + heptosyl-kdo2-lipidA ⇌ ADP + heptosyl-heptosyl-kdo2-lipidA  (cytosol)

218. LPS heptose kinase I (LPS core synthesis) (rxn08708_c0)
   ATP + heptosyl-heptosyl-kdo2-lipidA → H+ + ADP + phospho-heptosyl-heptosyl-kdo2-lipidA  (cytosol)

219. heptosyltransferase III (LPS core synthesis) (rxn08712_c0)
   ADP-L-glycero-D-manno-heptose + phospho-heptosyl-heptosyl-kdo2-lipidA ⇌ ADP + heptosyl-phospho-heptosyl-heptosyl-kdo2-lipidA  (cytosol)

220. LPS heptose kinase II (LPS core synthesis) (rxn08709_c0)
   ATP + heptosyl-phospho-heptosyl-heptosyl-kdo2-lipidA → H+ + ADP + phospho-heptosyl-phospho-heptosyl-heptosyl-kdo2-lipidA  (cytosol)

221. 3-deoxy-D-manno-octulosonic acid transferase III (LPS core biosynthesis) (rxn08954_c0)
   CMP-KDO + phospho-heptosyl-phospho-heptosyl-heptosyl-kdo2-lipidA → H+ + CMP + kdo-phospho-heptosyl-phospho-heptosyl-heptosyl-kdo2-lipidA  (cytosol)

222. rhamnosyltransferase I (LPS core biosynthesis) (rxn09225_c0)
   4 H+ + dTDP-rhamnose + kdo-phospho-heptosyl-phospho-heptosyl-heptosyl-kdo2-lipidA → dTDP + inner core oligosaccharide lipid A  (cytosol)

223. glucosyltransferase I (LPS core synthesis) (rxn08618_c0)
   UDP-glucose + inner core oligosaccharide lipid A → 4 H+ + UDP + glucosyl-inner core oligosaccharide lipid A  (cytosol)

224. galactosyltransferase I (LPS core synthesis) (rxn08583_c0)
   UDP-glucose + glucosyl-inner core oligosaccharide lipid A ⇌ UDP + galactosyl-glucosyl-inner core oligosaccharide lipid A  (cytosol)

225. glucosyltransferase II (LPS core synthesis) (rxn08619_c0)
   UDP-glucose + galactosyl-glucosyl-inner core oligosaccharide lipid A ⇌ UDP + glucosyl-galactosyl-glucosyl-inner core oligosaccharide lipid A  (cytosol)

226. glucosyltransferase III (LPS core synthesis) (rxn08620_c0)
   UDP-glucose + glucosyl-galactosyl-glucosyl-inner core oligosaccharide lipid A ⇌ UDP + glucosyl-glucosyl-galactosyl-glucosyl-inner core oligosaccharide lipid A  (cytosol)

227. heptosyltransferase IV (LPS core synthesis) (rxn08713_c0)
   ADP-L-glycero-D-manno-heptose + glucosyl-glucosyl-galactosyl-glucosyl-inner core oligosaccharide lipid A ⇌ ADP + core oligosaccharide lipid A  (cytosol)

228. Phosphatidylglycerol synthase (n-C18:0) (rxn09113_c0), EC 2.7.8.5
   Glycerol-3-phosphate + CDP-1,2-dioctadecanoylglycerol → CMP + Phosphatidylglycerophosphate dioctadecanoyl  (cytosol)

229. phosphatidylglycerol phosphate phosphatase (n-C18:0) (rxn09106_c0), EC 3.1.3.27
   H2O + Phosphatidylglycerophosphate dioctadecanoyl → H+ + Phosphate + Phosphatidylglycerol dioctadecanoyl  (cytosol)

230. fatty-acyl-CoA synthase (n-C18:0CoA) (rxn09427_c0)
   3 H+ + 2 NADPH + Malonyl-CoA + Palmitoyl-CoA → CO2 + H2O + 2 NADP + CoA + strcoa  (cytosol)

231. acyl-CoA:sn-glycerol-3-phosphate 1-O-acyltransferase (rxn10204_c0), EC 2.3.1.15
   Glycerol-3-phosphate + strcoa → CoA + 1-octadecanoyl-sn-glycerol 3-phosphate  (cytosol)

232. isoheptadecanoyl-glycerol-3-phosphate O-acyltransferase (rxn10205_c0), EC 2.3.1.15
   Glycerol-3-phosphate + fa11coa → CoA + 1-isoheptadecanoyl-sn-glycerol 3-phosphate  (cytosol)

233. anteisoheptadecanoyl-glycerol-3-phosphate O-acyltransferase (rxn10206_c0), EC 2.3.1.15
   Glycerol-3-phosphate + fa12coa → CoA + 1-anteisoheptadecanoyl-sn-glycerol 3-phosphate  (cytosol)

234. isoheptadecanoyl-CDPdiacylglycerol:sn-glycerol-3-phosphate 3-phosphatidyltransferase (rxn10259_c0), EC 2.7.8.5
   Glycerol-3-phosphate + CDP-1,2-diisoheptadecanoylglycerol ⇌ CMP + Diisoheptadecanoylphosphatidylglycerophosphate  (cytosol)

235. isoheptadecanoyl-Phosphatidylglycerophosphate phosphohydrolase (rxn10265_c0), EC 3.1.3.27
   H2O + Diisoheptadecanoylphosphatidylglycerophosphate → H+ + Phosphate + Diisoheptadecanoylphosphatidylglycerol  (cytosol)

236. anteisoheptadecanoyl-CDPdiacylglycerol:sn-glycerol-3-phosphate 3-phosphatidyltransferase (rxn10260_c0), EC 2.7.8.5
   Glycerol-3-phosphate + CDP-1,2-dianteisoheptadecanoylglycerol ⇌ CMP + Dianteisoheptadecanoylphosphatidylglycerophosphate  (cytosol)

237. anteisoheptadecanoyl-Phosphatidylglycerophosphate phosphohydrolase (rxn10266_c0), EC 3.1.3.27
   H2O + Dianteisoheptadecanoylphosphatidylglycerophosphate → H+ + Phosphate + Dianteisoheptadecanoylphosphatidylglycerol  (cytosol)

238. 2-(2-carboxy-4-methylthiazol-5-yl)ethyl phosphate isomerase (rxn16823_c0), EC 5.3.99.10
   (2R,5Z)-4-methyl-5-[2-(phosphonatooxy)ethylidene]-2,5-dihydro-1,3-thiazole-2-carboxylate → 2-(2-Carboxy-4-methylthiazol-5-yl)ethyl phosphate  (cytosol)

239. ATP:[ThiS] adenylyltransferase (rxn25839_c0), EC 2.7.7.73
   ATP + C-terminal Gly-Gly residue → PPi + Adenylated-ThiS-Proteins  (cytosol)

240. methylene tetrahydrofolate reductase (bifurcating) (rxn90071_c0)
   2 NAD + 5-Methyltetrahydrofolate + 2 Reducedferredoxin ⇌ 2 NADH + 5-10-Methylenetetrahydrofolate + 2 Oxidizedferredoxin  (cytosol)

241. ammonia monooxygenase (rxn90090_c0), EC 1.14.99.39
   O2 + NH3 + Ubiquinol-8 → H+ + H2O + Ubiquinone-8 + Hydroxylamine  (cytosol)

242. hydroxylamine dehydrogenase (rxn40053_c0), EC 1.7.2.6
   H2O [cytosol] + 4 Cytochrome c3+ [cytosol] + Hydroxylamine [cytosol] → Nitrite [cytosol] + 4 Cytochrome c2+ [cytosol] + 5 H+ [extracellular space]

243. nitrite transport in via proton symport, reversible (rxn05625_c0)
   H+ [extracellular space] + Nitrite [extracellular space] ⇌ H+ [cytosol] + Nitrite [cytosol]
   Genes: NC_011144_1_1065114_1066316 or NC_011144_1_742230_744911

244. nitrite transport out via proton antiport (rxn05626_c0)
   Nitrite [cytosol] + H+ [extracellular space] → H+ [cytosol] + Nitrite [extracellular space]
   Genes: NC_011144_1_1065114_1066316 or NC_011144_1_742230_744911

245. Quinone reductase (rxn90092_c0)
   2 Cytochrome c2+ [cytosol] + 3 H+ [extracellular space] + Ubiquinone-8 [cytosol] → H+ [cytosol] + 2 Cytochrome c3+ [cytosol] + Ubiquinol-8 [cytosol]

246. thymidine:phosphate deoxy-alpha-D-ribosyltransferase (rxn01146_c0), EC 2.4.2.2, 2.4.2.4
   Phosphate + Thymidine ⇌ Thymine + deoxyribose-1-phosphate  (cytosol)

247. 19-oxotestosterone,reduced-flavoprotein:oxygen oxidoreductase (aromatizing, formate-forming) (rxn11975_c0), EC 1.14.14.1
   O2 + Reduced flavoprotein + 19-Oxotestosterone → H2O + Formate + Estradiol + Oxidized flavoprotein  (cytosol)

248. formate transport in via proton symport (rxn05559_c0)
   H+ [extracellular space] + Formate [extracellular space] ⇌ H+ [cytosol] + Formate [cytosol]
   Genes: NC_011144_1_1069117_1071741

249. formate transport out via proton antiport (rxn10860_c0)
   Formate [cytosol] + H+ [extracellular space] → H+ [cytosol] + Formate [extracellular space]
   Genes: NC_011144_1_1069117_1071741

250. oxalate formate antiporter (rxn27362_c0)
   Formate [cytosol] + H+ [extracellular space] + Oxalate [extracellular space] ⇌ H+ [cytosol] + Oxalate [cytosol] + Formate [extracellular space]
   Genes: NC_011144_1_1069117_1071741

251. rxn02214 (rxn02214_c0), EC 1.14.14.1
   H+ + O2 + NADH + Estradiol → H2O + NAD + 2-OH-Estradiol  (cytosol)

252. sn-glycerol-3-phosphate phosphohydrolase (rxn00610_c0), EC 3.1.3.21
   H2O + Glycerol-3-phosphate → Phosphate + Glycerol  (cytosol)

253. Riboflavin permease (rxn05224_c0)
   Riboflavin [extracellular space] ⇌ Riboflavin [cytosol]

254. deoxyguanosine transport in via proton symport (periplasm) (rxn08323_c0)
   H+ [extracellular space] + Deoxyguanosine [extracellular space] ⇌ H+ [cytosol] + Deoxyguanosine [cytosol]

255. hydrogen:N5,N10-methenyltetraydromethanopterin oxidoreductase (rxn06696_c0), EC 1.12.98.2
   5,10-Methenyltetrahydromethanopterin + H2 ⇌ H+ + 5,10-Methylenetetrahydromethanopterin  (cytosol)

256. Branched chain amino acid:H+ symporter (Isoleucine) (rxn05244_c0)
   H+ [extracellular space] + L-Isoleucine [extracellular space] ⇌ H+ [cytosol] + L-Isoleucine [cytosol]

257. Branched chain amino acid:H+ symporter (Leucine) (rxn05243_c0)
   H+ [extracellular space] + L-Leucine [extracellular space] ⇌ H+ [cytosol] + L-Leucine [cytosol]

258. TYRt6 (rxn05301_c0), EC 2.A.3.1.-
   H+ [extracellular space] + L-Tyrosine [extracellular space] ⇌ H+ [cytosol] + L-Tyrosine [cytosol]

259. ydroxyphenylacetate transport in via proton symporter (rxn10559_c0)
   H+ [extracellular space] + 4-Hydroxyphenylacetate [extracellular space] ⇌ H+ [cytosol] + 4-Hydroxyphenylacetate [cytosol]

260. S-adenosylmethionine permease SAM3 (rxn09696_c0)
   H+ [extracellular space] + S-Adenosyl-L-methionine [extracellular space] ⇌ H+ [cytosol] + S-Adenosyl-L-methionine [cytosol]

261. Pantothenate reversible transport via proton symport (rxn05308_c0)
   H+ [extracellular space] + PAN [extracellular space] ⇌ H+ [cytosol] + PAN [cytosol]

262. UDP-4-deoxy-4-formamido-L-arabinose:undecaprenyl-phosphate 4-deoxy-4-formamido-L-arabinosyltransferase (rxn07476_c0), EC 2.4.2.53, 2.7.8.30
   H+ + Undecaprenylphosphate + UDP-L-Ara4FN ⇌ UDP + Undecaprenyl phosphate alpha-L-Ara4FN  (cytosol)

263. Biomass pseudo reaction (BIOMASS_PSEUDO)
   → 5 D-Glucose + 5 D-Fructose + 100 O2 + 100 NH3 + 100 Phosphate + 100 H2O + 100 H+ + 100 Na+ + 100 K+ + 100 Cl- + 100 Fe2+ + 100 fe3 + 100 Co2+ + 100 Mg + 100 Sulfate + 100 H2S + 100 Zn2+ + 100 Cu2+ + 100 Putrescine + 100 Ca2+  (cytosol)

264. Zn2+-exporting ATPase (rxn09388_c0), EC 3.6.3.5, 7.2.2.j
   H2O [cytosol] + ATP [cytosol] + Zn2+ [cytosol] → H+ [cytosol] + ADP [cytosol] + Phosphate [cytosol] + Zn2+ [extracellular space]
   Genes: NC_011143_1_252231_249802 or NC_011143_1_287765_289579 or NC_011144_1_1187991_1190270 or NC_011144_1_3726556_3724688

265. zinc transport via ABC system (rxn05150_c0), EC 3.A.1.15.-, 7.2.2.s
   H2O [cytosol] + ATP [cytosol] + Zn2+ [extracellular space] → H+ [cytosol] + ADP [cytosol] + Phosphate [cytosol] + Zn2+ [cytosol]
   Genes: NC_011143_1_252231_249802 or NC_011143_1_287765_289579 or NC_011144_1_1187991_1190270 or NC_011144_1_3726556_3724688

266. zinc (Zn+2) transport out via proton antiport (periplasm) (rxn09389_c0)
   Zn2+ [cytosol] + 2 H+ [extracellular space] ⇌ 2 H+ [cytosol] + Zn2+ [extracellular space]
   Genes: NC_011143_1_282401_285592 or NC_011143_1_300096_303275 or NC_011143_1_307652_308551 or NC_011144_1_1077117_1074019 or NC_011144_1_1217017_1220148 or NC_011144_1_1361941_1365096 or NC_011144_1_1624156_1627242 or NC_011144_1_1637158_1640295

267. Copper-transporting ATPase (rxn05528_c0), EC 3.6.3.-, 3.6.3.4, 3.A.3.-.-
   H2O [cytosol] + ATP [cytosol] + Cu2+ [cytosol] → H+ [cytosol] + ADP [cytosol] + Phosphate [cytosol] + Cu2+ [extracellular space]
   Genes: NC_011143_1_166943_164946 or NC_011143_1_252231_249802 or NC_011143_1_287765_289579 or NC_011144_1_1187991_1190270 or NC_011144_1_1205721_1202176 or NC_011144_1_1671733_1669280 or NC_011144_1_3221687_3219561

268. copper transport out via proton antiport (rxn08275_c0)
   H+ [extracellular space] + Cu2+ [cytosol] ⇌ H+ [cytosol] + Cu2+ [extracellular space]
   Genes: NC_011143_1_264767_261678 or NC_011143_1_300096_303275 or NC_011143_1_307652_308551 or NC_011144_1_1077117_1074019 or NC_011144_1_1217017_1220148 or NC_011144_1_1361941_1365096 or NC_011144_1_1637107_1640286

269. Copper transport via ABC system (rxn10481_c0)
   H2O [cytosol] + ATP [cytosol] + Cu2+ [extracellular space] → H+ [cytosol] + ADP [cytosol] + Phosphate [cytosol] + Cu2+ [cytosol]
   Genes: NC_011143_1_166943_164946 or NC_011143_1_252231_249802 or NC_011143_1_287765_289579 or NC_011144_1_1187991_1190270 or NC_011144_1_1205721_1202176 or NC_011144_1_1671733_1669280 or NC_011144_1_3221687_3219561

270. calcium efflux  via ABC system (rxn05513_c0), EC 3.6.3.-, 3.6.3.8, 7.2.2.h
   H2O [cytosol] + ATP [cytosol] + Ca2+ [cytosol] → H+ [cytosol] + ADP [cytosol] + Phosphate [cytosol] + Ca2+ [extracellular space]
   Genes: NC_011143_1_143959_141386 or NC_011143_1_287765_289579 or NC_011144_1_470002_472077 or NC_011144_1_950627_948621

271. calcium transport via ABC system (rxn10447_c0), EC 3.6.3.-
   H2O [cytosol] + ATP [cytosol] + Ca2+ [extracellular space] → H+ [cytosol] + ADP [cytosol] + Phosphate [cytosol] + Ca2+ [cytosol]
   Genes: NC_011143_1_143959_141386 or NC_011143_1_287765_289579 or NC_011144_1_470002_472077 or NC_011144_1_950627_948621

272. Cobalt (Co+2) ABC transporter (periplasm) (rxn08239_c0)
   H2O [cytosol] + ATP [cytosol] + Co2+ [cytosol] → H+ [cytosol] + ADP [cytosol] + Phosphate [cytosol] + Co2+ [extracellular space]
   Genes: NC_011143_1_287765_289579 or NC_011144_1_2162794_2161013

273. Cobalt-ABC transport (rxn05166_c0)
   H2O [cytosol] + ATP [cytosol] + Co2+ [extracellular space] → H+ [cytosol] + ADP [cytosol] + Phosphate [cytosol] + Co2+ [cytosol]
   Genes: NC_011143_1_287765_289579 or NC_011144_1_2162794_2161013

274. cobalt (Co+2) transport out via proton antiport (periplasm) (rxn08240_c0)
   Co2+ [cytosol] + 2 H+ [extracellular space] ⇌ 2 H+ [cytosol] + Co2+ [extracellular space]
   Genes: NC_011143_1_282401_285592 or NC_011143_1_300096_303275 or NC_011143_1_307652_308551 or NC_011144_1_1624156_1627251 or NC_011144_1_1637107_1640286

275. h2s transport (periplasm) (rxn08689_c0)
   H+ [cytosol] + H2S [cytosol] ⇌ H+ [extracellular space] + H2S [extracellular space]

276. ATP phosphohydrolase (polar-amino-acid-importing) (rxn05154_c0), EC 3.6.3.21, 3.A.1.3.-
   H2O [cytosol] + ATP [cytosol] + L-Arginine [extracellular space] → H+ [cytosol] + ADP [cytosol] + Phosphate [cytosol] + L-Arginine [cytosol]
   Genes: NC_011144_1_1657610_1656879 or NC_011144_1_2230886_2230164

277. Arginine symporter (rxn05303_c0)
   L-Arginine [extracellular space] + H+ [extracellular space] ⇌ H+ [cytosol] + L-Arginine [cytosol]
   Genes: NC_011144_1_1048097_1049191

278. L-arginine transport out via proton antiport (cytoplasm to periplasm) (rxn08154_c0)
   L-Arginine [cytosol] + H+ [extracellular space] → H+ [cytosol] + L-Arginine [extracellular space]
   Genes: NC_011144_1_1048097_1049191

279. L-arabinose transport via ABC system (rxn05173_c0)
   H2O [cytosol] + ATP [cytosol] + L-Arabinose [extracellular space] → H+ [cytosol] + ADP [cytosol] + Phosphate [cytosol] + L-Arabinose [cytosol]
   Genes: NC_011144_1_1388270_1387332

280. L-arabinose transport via proton symport (rxn05500_c0)
   L-Arabinose [extracellular space] + H+ [extracellular space] ⇌ H+ [cytosol] + L-Arabinose [cytosol]
   Genes: NC_011144_1_2822502_2821150 or NC_011144_1_3407268_3408569

281. L-arabinose transport via proton antiport (periplasm) (rxn08141_c0)
   L-Arabinose [cytosol] + H+ [extracellular space] → H+ [cytosol] + L-Arabinose [extracellular space]
   Genes: NC_011144_1_2822502_2821150 or NC_011144_1_3407268_3408569

282. nickel transport via ABC system (rxn05174_c0), EC 3.6.3.24, 7.2.2.i
   H2O [cytosol] + ATP [cytosol] + Ni2+ [extracellular space] → H+ [cytosol] + ADP [cytosol] + Phosphate [cytosol] + Ni2+ [cytosol]
   Genes: NC_011143_1_144043_141617 or NC_011143_1_287765_289579 or NC_011144_1_2162794_2161013

283. Nickle (Ni+2) ABC transporter (periplasm) (rxn08989_c0)
   H2O [cytosol] + ATP [cytosol] + Ni2+ [cytosol] → H+ [cytosol] + ADP [cytosol] + Phosphate [cytosol] + Ni2+ [extracellular space]
   Genes: NC_011143_1_144043_141617 or NC_011143_1_287765_289579 or NC_011144_1_2162794_2161013

284. nickle (Ni+2) transport out via proton antiport (periplasm) (rxn08990_c0)
   Ni2+ [cytosol] + 2 H+ [extracellular space] ⇌ 2 H+ [cytosol] + Ni2+ [extracellular space]
   Genes: NC_011143_1_282401_285592 or NC_011143_1_300096_303275 or NC_011143_1_307652_308551 or NC_011144_1_1624156_1627251 or NC_011144_1_1637107_1640286

285. ATP phosphohydrolase (polar-amino-acid-importing) (rxn05237_c0), EC 3.6.3.21
   H2O [cytosol] + ATP [cytosol] + L-Cysteine [extracellular space] → H+ [cytosol] + ADP [cytosol] + Phosphate [cytosol] + L-Cysteine [cytosol]
   Genes: NC_011144_1_2230886_2230164

286. L-cysteine export via ABC system (cytoplasm to periplasm) (rxn08280_c0)
   H2O [cytosol] + ATP [cytosol] + L-Cysteine [cytosol] → H+ [cytosol] + ADP [cytosol] + Phosphate [cytosol] + L-Cysteine [extracellular space]
   Genes: NC_011144_1_2230886_2230164

287. L-cysteine reversible transport via proton symport (rxn09690_c0)
   H+ [extracellular space] + L-Cysteine [extracellular space] ⇌ H+ [cytosol] + L-Cysteine [cytosol]
   Genes: NC_011144_1_1077117_1074019 or NC_011144_1_2821153_2819870

288. L-cysteine hydrogen-sulfide-lyase (adding sulfite; L-cysteate-forming) (rxn00651_c0), EC 4.4.1.10
   Sulfite + L-Cysteine → H+ + H2S + L-Cysteate  (cytosol)

289. Cadmium-translocating P-type ATPase (rxn05516_c0), EC 3.6.3.3, 3.6.3.46, 3.A.3.-.-
   H2O [cytosol] + ATP [cytosol] + Cd2+ [cytosol] → H+ [cytosol] + ADP [cytosol] + Phosphate [cytosol] + Cd2+ [extracellular space]
   Genes: NC_011143_1_143692_141377 or NC_011143_1_252231_249802 or NC_011143_1_287063_289585 or NC_011144_1_1187991_1190270

290. cadmium (Cd+2) transport out via proton antiport (periplasm) (rxn08196_c0)
   H+ [extracellular space] + Cd2+ [cytosol] ⇌ H+ [cytosol] + Cd2+ [extracellular space]
   Genes: NC_011143_1_282401_285592 or NC_011143_1_300096_303275 or NC_011143_1_307652_308551 or NC_011144_1_1637158_1640295

291. cadmium transport in via ABC system (rxn10453_c0)
   H2O [cytosol] + ATP [cytosol] + Cd2+ [extracellular space] → H+ [cytosol] + ADP [cytosol] + Phosphate [cytosol] + Cd2+ [cytosol]
   Genes: NC_011143_1_143692_141377 or NC_011143_1_252231_249802 or NC_011143_1_287063_289585 or NC_011144_1_1187991_1190270

292. chromate transport out via proton antiport (rxn05526_c0), EC 2.A.51.-.-
   H+ [extracellular space] + chromate [cytosol] → H+ [cytosol] + chromate [extracellular space]
   Genes: NC_011144_1_935650_934568

293. chromate transport in/out via proton symport (rxn13686_c0)
   H+ [extracellular space] + chromate [extracellular space] ⇌ H+ [cytosol] + chromate [cytosol]
   Genes: NC_011144_1_935650_934568

294. Transport of succinate, extracellular (rxn05654_c0), EC 2.A.56.-.-
   2 H+ [extracellular space] + Succinate [extracellular space] ⇌ 2 H+ [cytosol] + Succinate [cytosol]
   Genes: NC_011144_1_1165056_1166339

295. succinate transport out via proton antiport (periplasm) (rxn09270_c0)
   Succinate [cytosol] + H+ [extracellular space] → H+ [cytosol] + Succinate [extracellular space]
   Genes: NC_011144_1_1165056_1166339

296. Succinate transport via ABC system (rxn10138_c0)
   H2O [cytosol] + ATP [cytosol] + Succinate [extracellular space] → H+ [cytosol] + ADP [cytosol] + Phosphate [cytosol] + Succinate [cytosol]
   Genes: NC_011144_1_209053_210864

297. Lactose transport via proton aniport (periplasm) (rxn08779_c0)
   H+ [extracellular space] + LACT [cytosol] → H+ [cytosol] + LACT [extracellular space]
   Genes: NC_011144_1_2822502_2821150

298. Lactose transport via proton symport (periplasm) (rxn08781_c0)
   H+ [extracellular space] + LACT [extracellular space] ⇌ H+ [cytosol] + LACT [cytosol]
   Genes: NC_011144_1_2822502_2821150